Glycolysis / Gluconeogenesis in Firmicutes bacterium CAG:534
Subsystem of 1263027.0 (lanl/friendlyNets), a genome-scale metabolic model of Firmicutes bacterium CAG:534. It holds 12 reactions and 16 genes.
The model file names no subsystems; reactions are grouped by the subsystem or pathway that their identifiers have in BiGG, VMH, KEGG or MetaCyc, so a group may be only a fragment of its pathway.

1. ATP:oxaloacetate carboxy-lyase (transphosphorylating;phosphoenolpyruvate-forming) (rxn00247_c0), EC 4.1.1.49
   Oxaloacetate + ATP -> CO2 + Phosphoenolpyruvate + ADP  (cytosol)
   Genes: CDD48551.1

2. 2-phospho-D-glycerate hydro-lyase (phosphoenolpyruvate-forming) (rxn00459_c0), EC 4.2.1.11
   2-Phospho-D-glycerate <-> H2O + Phosphoenolpyruvate  (cytosol)
   Genes: CDD47585.1 or CDD49083.1

3. D-Glyceraldehyde-3-phosphate:NAD+ oxidoreductase(phosphorylating) (rxn00781_c0), EC 1.2.1.12, 1.2.1.59
   NAD + Phosphate + Glyceraldehyde3-phosphate <-> 1,3-Bisphospho-D-glycerate + NADH + H+  (cytosol)
   Genes: CDD45799.1

4. ATP:3-phospho-D-glycerate 1-phosphotransferase (rxn01100_c0), EC 2.7.2.3
   3-Phosphoglycerate + ATP <-> ADP + 1,3-Bisphospho-D-glycerate  (cytosol)
   Genes: CDD45798.1

5. beta-D-Glucose 6-phosphate ketol-isomerase (rxn02380_c0), EC 5.3.1.9
   beta-D-Glucose 6-phosphate <-> D-fructose-6-phosphate  (cytosol)
   Genes: CDD48375.1

6. (S)-Lactate:NAD+ oxidoreductase (rxn00499_c0), EC 1.1.1.27
   NAD + L-Lactate <-> NADH + Pyruvate + H+  (cytosol)
   Genes: CDD45865.1

7. ATP:pyruvate 2-O-phosphotransferase (rxn00148_c0), EC 2.7.1.40
   ATP + Pyruvate -> ADP + Phosphoenolpyruvate + H+  (cytosol)
   Genes: CDD48775.1

8. pyruvate:thiamin diphosphate acetaldehydetransferase (decarboxylating) (rxn00011_c0), EC 1.2.4.1, 2.2.1.6, 4.1.1.1
   Pyruvate + TPP + H+ -> 2-Hydroxyethyl-ThPP + CO2  (cytosol)
   Genes: (CDD46098.1 or CDD46099.1) and (CDD46097.1 or CDD46075.1)

9. D-glyceraldehyde-3-phosphate aldose-ketose-isomerase (rxn00747_c0), EC 5.3.1.1
   Glyceraldehyde3-phosphate <-> Glycerone-phosphate  (cytosol)
   Genes: CDD45797.1

10. 2-Phospho-D-glycerate 2,3-phosphomutase (rxn01106_c0), EC 5.4.2.1, 5.4.2.11, 5.4.2.12
   2-Phospho-D-glycerate <-> 3-Phosphoglycerate  (cytosol)
   Genes: CDD45710.1

11. Ethanol:NAD+ oxidoreductase (rxn00543_c0), EC 1.1.1.1, 1.1.1.71
   Ethanol + NAD <-> NADH + H+ + Acetaldehyde  (cytosol)
   Genes: CDD47478.1

12. D-glucose 1-epimerase (rxn01171_c0), EC 5.1.3.3
   D-Glucose <-> beta-D-Glucose  (cytosol)
   Genes: CDD48890.1

Genes: CDD48551.1, CDD48775.1, CDD45799.1, CDD48375.1, CDD45865.1, CDD45797.1, CDD45798.1, CDD45710.1, CDD47478.1, CDD46098.1, CDD46099.1, CDD46097.1, CDD46075.1, CDD47585.1, CDD49083.1, CDD48890.1